Murein Biosynthesis in Porphyromonas asaccharolytica DSM 20707
Subsystem of EMBL GEMs Porphyromonas asaccharolytica DSM 20707, a genome-scale metabolic model of Porphyromonas asaccharolytica DSM 20707. It holds 11 reactions and 4 genes.
The model file names no subsystems; reactions are grouped by the subsystem or pathway that their identifiers have in BiGG, VMH, KEGG or MetaCyc, so a group may be only a fragment of its pathway.

- H2O + Two linked disacharide pentapeptide and tripeptide murein units (uncrosslinked, middle of chain) => D-Alanine + Two linked disacharide tetrapeptide and tripeptide murein units (uncrosslinked, middle of chain) in the periplasm. Murein D,D-carboxypeptidase (murein5p3p) (periplasm) (EC 3.4.16.4), encoded by dacB.
- 2 Undecaprenyl-diphospho-N-acetylmuramoyl-(N-acetylglucosamine)-L-ala-D-glu-meso-2,6-diaminopimeloyl-D-ala-D-ala [cytosol] => 2 H+ [cytosol] + 2 Undecaprenyl diphosphate [cytosol] + Two linked disacharide pentapeptide murein units (uncrosslinked, middle of chain) [periplasm]. Murein polymerizing transglycosylase, encoded by PORAS_RS08485 or PORAS_RS00850.
- Two linked disacharide pentapeptide murein units (uncrosslinked, middle of chain) => D-Alanine + Two disacharide linked murein units, pentapeptide crosslinked tetrapeptide (A2pm->D-ala) (middle of chain) in the periplasm. Murein crosslinking transpeptidase 1A:(A2pm->D-ala) (periplasm), encoded by PORAS_RS08485 or PORAS_RS03445.
- H2O + Two disacharide linked murein units, pentapeptide crosslinked tetrapeptide (A2pm->D-ala) (middle of chain) => D-Alanine + Two disacharide linked murein units, tetrapeptide corsslinked tetrapeptide (A2pm->D-ala) (middle of chain) in the periplasm. Murein D,D-carboxypeptidase (murein5px4p) (periplasm) (EC 3.4.16.4), encoded by dacB.
- Two linked disacharide pentapeptide murein units (uncrosslinked, middle of chain) => D-Alanyl-D-alanine + Two disacharide linked murein units, pentapeptide corsslinked tripeptide (A2pm->A2pm) (middle of chain) in the periplasm. Murein crosslinking transpeptidase 1B:(A2pm->A2pm) (periplasm), encoded by PORAS_RS08485 or PORAS_RS03445.
- H2O + Two disacharide linked murein units, pentapeptide corsslinked tripeptide (A2pm->A2pm) (middle of chain) => D-Alanyl-D-alanine + Two disacharide linked murein units, tripeptide crosslinked tripeptide (A2pm->A2pm) (middle of chain) in the periplasm. Murein L,D-carboxypeptidase (murein5px3p) (periplasm) (EC 3.4.17.13), no gene assigned.
- H2O + Two linked disacharide pentapeptide murein units (uncrosslinked, middle of chain) => D-Alanine + Two linked disacharide pentapeptide and tetrapeptide murein units (uncrosslinked, middle of chain) in the periplasm. Murein D,D-carboxypeptidase (murein5p5p) (periplasm) (EC 3.4.16.4), encoded by dacB.
- H2O + Two linked disacharide pentapeptide and tetrapeptide murein units (uncrosslinked, middle of chain) => D-Alanine + Two linked disacharide tetrapeptide murein units (uncrosslinked, middle of chain) in the periplasm. Murein D,D-carboxypeptidase (murein5p4p) (periplasm) (EC 3.4.16.4), encoded by dacB.
- Undecaprenyl-diphospho-N-acetylmuramoyl-(N-acetylglucosamine)-L-ala-D-glu-meso-2,6-diaminopimeloyl-D-ala-D-ala [cytosol] + Two linked disacharide pentapeptide murein units (uncrosslinked, middle of chain) [periplasm] => H+ [cytosol] + Undecaprenyl diphosphate [cytosol] + Three linked disacharide pentapeptide murein units (uncrosslinked, middle of chain) [periplasm]. Murein polymerizing transglycosylase 2 (three linked units), encoded by PORAS_RS08485.
- Three linked disacharide pentapeptide murein units (uncrosslinked, middle of chain) => 2 D-Alanine + Three disacharide linked murein units (pentapeptide crosslinked tetrapeptide (A2pm->D-ala) tetrapeptide corsslinked tetrapeptide (A2pm->D-ala)) (middle of chain) in the periplasm. Murein crosslinking transpeptidase 1A:(A2pm->D-ala) (periplasm), encoded by PORAS_RS08485 or PORAS_RS03445.
- H2O + Three disacharide linked murein units (pentapeptide crosslinked tetrapeptide (A2pm->D-ala) tetrapeptide corsslinked tetrapeptide (A2pm->D-ala)) (middle of chain) => D-Alanine + Three disacharide linked murein units (tetrapeptide crosslinked tetrapeptide (A2pm->D-ala) & tetrapeptide corsslinked tetrapeptide (A2pm->D-ala)) (middle of chain) in the periplasm. Murein D,D-carboxypeptidase (murein5px4px4p) (periplasm) (EC 3.4.16.4), encoded by dacB.